Generated from BioCyc Pathway/Genome Database (eriwitt/HelpColForPTools): pyrimidine deoxyribonucleotides de novo biosynthesis I
Organism: an organism or community that the file does not name
6 reactions and 4 genes.

1. UDPREDUCT-RXN, EC 1.17.4.1
   UDP + a reduced thioredoxin -> dUDP + an oxidized thioredoxin + H2O  (CCO-CYTOSOL)

2. ATP:nucleoside-diphosphate phosphatransferase, EC 2.7.4.6
   dUDP + ATP -> dUTP + ADP  (CCO-CYTOSOL)
   Genes: Swol_2312

3. dUTP nucleotidohydrolase, EC 3.6.1.9, 3.6.1.23
   dUTP + H2O -> H+ + dUMP + diphosphate  (CCO-CYTOSOL)
   Genes: (Swol_0911) or (Swol_1907)

4. 5,10-Methylenetetrahydrofolate:dUMP C-methyltransferase, EC 2.1.1.45
   a 5,10-methylenetetrahydrofolate + dUMP -> dTMP + a 7,8-dihydrofolate  (CCO-CYTOSOL)

5. CTP diphosphohydrolase, EC 3.6.1.15
   H2O + CTP -> H+ + phosphate + CDP  (CCO-CYTOSOL)
   Genes: Swol_0454

6. CDPREDUCT-RXN, EC 1.17.4.1
   CDP + a reduced thioredoxin -> dCDP + an oxidized thioredoxin + H2O  (CCO-CYTOSOL)